A KEGG organism pathway
Organism: Pyrenophora teres (Eukaryotes > Fungi > Ascomycetes > Dothideomycetes)
Derived from the reference map by orthology, which does not show that the pathway is active here.

Reaction sequence 1:
1) Nitrate => Nitrite. Nitrite + NAD+ + H2O <=> Nitrate + NADH + H+ (R00794, EC 1.7.1.1, 1.7.1.2). Catalysed by nitrate reductase (NAD(P)H): PTT_08192. Alternatively: Nitrite + NADP+ + H2O <=> Nitrate + NADPH + H+ (R00796, EC 1.7.1.2, 1.7.1.3). Catalysed by nitrate reductase (NAD(P)H): PTT_08192.
2) Nitrite => Ammonia. Ammonia + 3 NAD+ + 2 H2O <=> Nitrite + 3 NADH + 3 H+ (R00787, EC 1.7.1.4). Catalysed by nitrite reductase (NAD(P)H): PTT_08193. Alternatively: Ammonia + 3 NADP+ + 2 H2O <=> Nitrite + 3 NADPH + 3 H+ (R00789, EC 1.7.1.4). Catalysed by nitrite reductase (NAD(P)H): PTT_08193.

Name of this pathway: Nitrogen cycle - Pyrenophora teres
KEGG pathway pte01310
Class: Pathway map

Modules complete in this genome:
* Assimilatory nitrate reduction, nitrate => ammonia (M00531)
